1314.999 (emmamglass/PATHGENN): Limonene and pinene degradation
Organism: Streptococcus pyogenes
5 reactions and 3 genes.
The model file names no subsystems; reactions are grouped by the subsystem or pathway that their identifiers have in BiGG, VMH, KEGG or MetaCyc, so a group may be only a fragment of its pathway.
Gene identifiers with a prefix, such as amyb:BKN51_26440, appear to be sequence matches in KEGG and can belong to other species.

1. limonene,NADPH:oxygen oxidoreductase, EC 1.14.13.107
   (+)-Limonene + NADPH + O2 + H+ → Limonene oxide + H2O + NADP  (cytosol)
   Genes: amyb:BKN51_26440

2. (S)-limonene,NADH:oxygen oxidoreductase, EC 1.14.13.107
   Limonene + NADH + O2 + H+ → (4S)-Limonene-1,2-epoxide + H2O + NAD  (cytosol)
   Genes: amyb:BKN51_26440

3. Limonene 1,2-Monooxygenase, EC 1.14.13.107
   NADH + O2 + H+ + (+)-Limonene → H2O + NAD + Limonene oxide  (cytosol)
   Genes: amyb:BKN51_26440

4. (S)-limonene,NADPH:oxygen oxidoreductase, EC 1.14.13.107
   NADPH + O2 + H+ + Limonene → H2O + NADP + (4S)-Limonene-1,2-epoxide  (cytosol)
   Genes: amyb:BKN51_26440

5. 4-isopropenyl-7-methyloxepan-2-one lactonohydrolase, EC 3.1.1.83
   (4S,7R)-4-Isopropenyl-7-methyl-2-oxo-oxepanone + H2O → (3S)-6-Hydroxy-3-isopropenyl-heptanoate + H+  (cytosol)
   Genes: sequ:Q426_07040 or spz:M5005_Spy1069